One subsystem of AGORA 1.03 Corynebacterium tuberculostearicum SK141, a genome-scale metabolic model of Corynebacterium tuberculostearicum SK141: 8 reactions and 10 genes.

1. Erythrose 4-phosphate dehydrogenase, EC 1.2.1.72
   D-Erythrose 4-phosphate + H2O + NAD+ <=> 4-Phospho-D-erythronate + 2 H+ + NADH  (cytosol)
   Genes: 553206.4.peg.1311

2. Erythronate 4-phosphate (4per) dehydrogenase, EC 1.1.1.290
   4-Phospho-D-erythronate + NAD+ <=> H+ + NADH + 2-Oxo-3-hydroxy-4-phosphobutanoate  (cytosol)
   Genes: 553206.4.peg.1786 or 553206.4.peg.1787 or 553206.4.peg.891

3. O-Phospho-4-hydroxy-L-threonine:2-oxoglutarate aminotransferase, EC 2.6.1.52
   L-glutamate(1-) + 2-Oxo-3-hydroxy-4-phosphobutanoate <=> 2-Oxoglutarate + O-Phospho-4-hydroxy-L-threonine  (cytosol)
   Genes: 553206.4.peg.1261

4. 4-Hydroxy-L-threonine synthase, EC 4.2.3, 4.2.3.1
   H2O + O-Phospho-4-hydroxy-L-threonine => 4-Hydroxy-L-threonine + phosphate  (cytosol)
   Genes: g.2253.peg.106

5. Pyridoxine biosynthesis glutamine amidotransferase
   Glyceraldehyde 3-phosphate + L-glutamine + D-ribulose 5-phosphate(2-) => L-glutamate(1-) + 3 H2O + H+ + phosphate + Pyridoxal 5-phosphate  (cytosol)
   Genes: 553206.4.peg.258

6. Pyridoxamine Kinase, EC 2.7.1.35
   ATP + Pyridoxamine => ADP + H+ + Pyridoxamine 5-phosphate  (cytosol)
   Genes: g.2253.peg.1244 or g.2253.peg.1648

7. Pyridoxal Kinase, EC 2.7.1.35
   ATP + Pyridoxal => ADP + H+ + Pyridoxal 5-phosphate  (cytosol)
   Genes: 553206.4.peg.46

8. Pyridoxine Kinase, EC 2.7.1.35
   ATP + Pyridoxine => ADP + H+ + Pyridoxine 5-phosphate  (cytosol)
   Genes: g.2253.peg.1244 or g.2253.peg.1648

Genes: g.2253.peg.106, 553206.4.peg.1311, 553206.4.peg.1261, 553206.4.peg.1786, 553206.4.peg.1787, 553206.4.peg.891, 553206.4.peg.258, g.2253.peg.1244, g.2253.peg.1648, 553206.4.peg.46

Subsystem: Vitamin B6 metabolism